A KEGG organism pathway
Organism: Microbacterium sp. BH-3-3-3 (Prokaryotes > Bacteria > Actinomycetota > Microbacterium)
Derived from the reference map by orthology, which does not show that the pathway is active here.

Reaction sequence 1 (genes listed for only part of it):
(1) L-Glutamate => 4-Aminobutanoate. Reaction R00261. No gene is listed for this step.
(2) 4-Aminobutanoate <=> Succinate semialdehyde. 4-Aminobutanoate + 2-Oxoglutarate <=> Succinate semialdehyde + L-Glutamate (R01648, EC 2.6.1.19). Catalysed by 4-aminobutyrate aminotransferase / (S)-3-amino-2-methylpropionate transaminase / 5-aminovalerate transaminase: BJP65_12860.
(3) Succinate semialdehyde => Succinate. Succinate semialdehyde + NAD+ + H2O <=> Succinate + NADH + H+ (R00713, EC 1.2.1.16). Catalysed by succinate-semialdehyde dehydrogenase / glutarate-semialdehyde dehydrogenase: BJP65_05060, BJP65_12880. Alternatively: Succinate semialdehyde + NADP+ + H2O <=> Succinate + NADPH + H+ (R00714, EC 1.2.1.16, 1.2.1.79). Catalysed by succinate-semialdehyde dehydrogenase / glutarate-semialdehyde dehydrogenase: BJP65_05060, BJP65_12880.

Further reactions:
* L-Glutamate <=> Ammonia + 2-Oxoglutarate. L-Glutamate + NADP+ + H2O <=> 2-Oxoglutarate + Ammonia + NADPH + H+ (R00248, EC 1.4.1.13). Catalysed by glutamate synthase (NADPH) large chain: BJP65_01645; glutamate synthase (NADPH) small chain: gltD (BJP65_01650).
* L-Glutamine + 2-Oxoglutarate => L-Glutamate. 2 L-Glutamate + NADP+ <=> L-Glutamine + 2-Oxoglutarate + NADPH + H+ (R00114, EC 1.4.1.13). Catalysed by glutamate synthase (NADPH) large chain: BJP65_01645; glutamate synthase (NADPH) small chain: gltD.
* L-Glutamate => L-Glutamine. ATP + L-Glutamate + Ammonia <=> ADP + Orthophosphate + L-Glutamine (R00253, EC 6.3.1.2). Catalysed by glutamine synthetase: BJP65_01070, BJP65_01105, BJP65_06995.
* L-Glutamine => Ammonia + L-Glutamate. L-Glutamine + H2O <=> L-Glutamate + Ammonia (R00256, EC 3.5.1.2, 6.3.5.5). Catalysed by glutaminase: BJP65_00915; carbamoyl-phosphate synthase large subunit: BJP65_01550; carbamoyl-phosphate synthase small subunit: BJP65_01545; phosphoribosylformylglycinamidine synthase subunit PurQ / glutaminase: BJP65_07590.
* L-Glutamine => Carbamoyl phosphate. 2 ATP + L-Glutamine + HCO3- + H2O <=> 2 ADP + Orthophosphate + L-Glutamate + Carbamoyl phosphate (R00575, EC 6.3.5.5). Catalysed by carbamoyl-phosphate synthase large subunit: BJP65_01550; carbamoyl-phosphate synthase small subunit: BJP65_01545.
* L-Glutamine => D-Glucosamine 6-phosphate. L-Glutamine + D-Fructose 6-phosphate <=> L-Glutamate + D-Glucosamine 6-phosphate (R00768, EC 2.6.1.16). Catalysed by glutamine---fructose-6-phosphate transaminase (isomerizing): BJP65_02165, BJP65_05840.
* L-Glutamine => 5-Phosphoribosylamine. 5-Phosphoribosylamine + Diphosphate + L-Glutamate <=> L-Glutamine + 5-Phospho-alpha-D-ribose 1-diphosphate + H2O (R01072, EC 2.4.2.14). Catalysed by amidophosphoribosyltransferase: BJP65_07430.
* (S)-1-Pyrroline-5-carboxylate <=> L-Glutamate. (S)-1-Pyrroline-5-carboxylate + NAD+ + 2 H2O <=> L-Glutamate + NADH + H+ (R00707, EC 1.2.1.88). Catalysed by RHH-type transcriptional regulator, proline utilization regulon repressor / proline dehydrogenase / delta 1-pyrroline-5-carboxylate dehydrogenase: BJP65_10685, BJP65_12600.
* (S)-1-Pyrroline-5-carboxylate <=> L-Glutamate. (S)-1-Pyrroline-5-carboxylate + NADP+ + 2 H2O <=> L-Glutamate + NADPH + H+ (R00708, EC 1.2.1.88). Catalysed by RHH-type transcriptional regulator, proline utilization regulon repressor / proline dehydrogenase / delta 1-pyrroline-5-carboxylate dehydrogenase: BJP65_10685, BJP65_12600.
* L-Alanine <=> Pyruvate. L-Alanine + 2-Oxoglutarate <=> Pyruvate + L-Glutamate (R00258, EC 2.6.1.2). Catalysed by alanine-synthesizing transaminase: BJP65_04470.
* Pyruvate => L-Alanine. L-Alanine + NAD+ + H2O <=> Pyruvate + Ammonia + NADH + H+ (R00396, EC 1.4.1.1). Catalysed by alanine dehydrogenase: BJP65_12010.
* L-Aspartate <=> Oxaloacetate. L-Aspartate + 2-Oxoglutarate <=> Oxaloacetate + L-Glutamate (R00355, EC 2.6.1.1). Catalysed by aspartate aminotransferase: BJP65_12790.
* L-Aspartate => Fumarate. L-Aspartate <=> Fumarate + Ammonia (R00490, EC 4.3.1.1). Catalysed by aspartate ammonia-lyase: BJP65_03695.
* L-Aspartate => N6-(1,2-Dicarboxyethyl)-AMP. GTP + IMP + L-Aspartate <=> GDP + Orthophosphate + N6-(1,2-Dicarboxyethyl)-AMP (R01135, EC 6.3.4.4). Catalysed by adenylosuccinate synthase: BJP65_08490.
* N6-(1,2-Dicarboxyethyl)-AMP => Fumarate. N6-(1,2-Dicarboxyethyl)-AMP <=> Fumarate + AMP (R01083, EC 4.3.2.2). Catalysed by adenylosuccinate lyase: BJP65_09410.
* L-Aspartate => N-(L-Arginino)succinate. ATP + L-Citrulline + L-Aspartate <=> AMP + Diphosphate + N-(L-Arginino)succinate (R01954, EC 6.3.4.5). Catalysed by argininosuccinate synthase: BJP65_08505.
* N-(L-Arginino)succinate => Fumarate. N-(L-Arginino)succinate <=> Fumarate + L-Arginine (R01086, EC 4.3.2.1). Catalysed by argininosuccinate lyase: BJP65_03300.

This pathway is Alanine, aspartate and glutamate metabolism - Microbacterium sp. BH-3-3-3.
KEGG pathway mih00250
Class: Metabolism > Amino acid metabolism
